Pathway: Pinene, camphor and geraniol degradation - Rhodothermus marinus SG0.5JP17-172
KEGG pathway rmg00907
Organism: Rhodothermus marinus SG0.5JP17-172 (Prokaryotes > Bacteria > Rhodothermota > Rhodothermus)
Projected from a reference pathway through KEGG orthologs, so not all of it need apply to this organism.
Class: Metabolism > Metabolism of terpenoids and polyketides

## Reactions
3-Hydroxy-3-(4-methylpent-3-en-1-yl)glutaryl-CoA => 7-Methyl-3-oxo-6-octenoyl-CoA. 3-Hydroxy-3-(4-methylpent-3-en-1-yl)glutaryl-CoA <=> 7-Methyl-3-oxo-6-octenoyl-CoA + Acetate (R08090, EC 4.1.3.4). Catalysed by hydroxymethylglutaryl-CoA lyase: Rhom172_2674.
7-Methyl-3-oxo-6-octenoyl-CoA => 5-Methylhex-4-enoyl-CoA. 7-Methyl-3-oxo-6-octenoyl-CoA + CoA <=> 5-Methylhex-4-enoyl-CoA + Acetyl-CoA (R08091, EC 2.3.1.16). Catalysed by acetyl-CoA acyltransferase: Rhom172_1078.
(2E)-5-Methylhexa-2,4-dienoyl-CoA => 3-Hydroxy-5-methylhex-4-enoyl-CoA. (2E)-5-Methylhexa-2,4-dienoyl-CoA + H2O <=> 3-Hydroxy-5-methylhex-4-enoyl-CoA (R08093, EC 4.2.1.17). Catalysed by 3-hydroxyacyl-CoA dehydrogenase / enoyl-CoA hydratase / 3-hydroxybutyryl-CoA epimerase: Rhom172_1527.
3-Hydroxy-5-methylhex-4-enoyl-CoA => 5-Methyl-3-oxo-4-hexenoyl-CoA. 3-Hydroxy-5-methylhex-4-enoyl-CoA + NAD+ <=> 5-Methyl-3-oxo-4-hexenoyl-CoA + NADH + H+ (R08094, EC 1.1.1.35). Catalysed by 3-hydroxyacyl-CoA dehydrogenase / enoyl-CoA hydratase / 3-hydroxybutyryl-CoA epimerase: Rhom172_1527.
5-Methyl-3-oxo-4-hexenoyl-CoA => 3-Methylcrotonyl-CoA. 5-Methyl-3-oxo-4-hexenoyl-CoA + CoA <=> 3-Methylcrotonyl-CoA + Acetyl-CoA (R08095, EC 2.3.1.16). Catalysed by acetyl-CoA acyltransferase: Rhom172_1078.
cis-2-Methyl-5-isopropylhexa-2,5-dienoyl-CoA => 3-Hydroxy-2,6-dimethyl-5-methylene-heptanoyl-CoA. cis-2-Methyl-5-isopropylhexa-2,5-dienoyl-CoA + H2O <=> 3-Hydroxy-2,6-dimethyl-5-methylene-heptanoyl-CoA (R06411, EC 4.2.1.17). Catalysed by 3-hydroxyacyl-CoA dehydrogenase / enoyl-CoA hydratase / 3-hydroxybutyryl-CoA epimerase: Rhom172_1527.
trans-2-Methyl-5-isopropylhexa-2,5-dienoyl-CoA => 3-Hydroxy-2,6-dimethyl-5-methylene-heptanoyl-CoA. trans-2-Methyl-5-isopropylhexa-2,5-dienoyl-CoA + H2O <=> 3-Hydroxy-2,6-dimethyl-5-methylene-heptanoyl-CoA (R06412, EC 4.2.1.17). Catalysed by 3-hydroxyacyl-CoA dehydrogenase / enoyl-CoA hydratase / 3-hydroxybutyryl-CoA epimerase: Rhom172_1527.
Links (R)-(+)-Citronellal and Citronellate. (R)-(+)-Citronellal + NAD+ + H2O <=> Citronellate + NADH + H+ (R08087, EC 1.2.1.-). Catalysed by citronellol/citronellal dehydrogenase: Rhom172_0671.
Links (S)-(-)-Citronellal and Citronellate. (S)-(-)-Citronellal + NAD+ + H2O <=> Citronellate + NADH + H+ (R08096, EC 1.2.1.-). Catalysed by citronellol/citronellal dehydrogenase: Rhom172_0671.
Links beta-Citronellol and (R)-(+)-Citronellal. beta-Citronellol + NAD+ <=> (R)-(+)-Citronellal + NADH + H+ (R10125, EC 1.1.1.-). Catalysed by citronellol/citronellal dehydrogenase: Rhom172_0671.
Links (-)-Citronellol and (S)-(-)-Citronellal. (-)-Citronellol + NAD+ <=> (S)-(-)-Citronellal + NADH + H+ (R10126, EC 1.1.1.-). Catalysed by citronellol/citronellal dehydrogenase: Rhom172_0671.
